One subsystem of SRR9222086.asm1 (Gibbons-Lab/2021_microbiome_course_data), a genome-scale metabolic model of an organism or community that the file does not name: 64 reactions and 8 genes.
The model file names no subsystems; reactions are grouped by the subsystem or pathway that their identifiers have in BiGG, VMH, KEGG or MetaCyc, so a group may be only a fragment of its pathway.

- 3 hydroxy 11Z octadecenyl CoA ⇌ H2O + Trans cis octadeca 2 11 dienoyl CoA in the cytosol. 3 hydroxyacyl CoA dehydratase  3 hydroxy  11Z  octadecenyl CoA, encoded by k141_40_141.
- Flavin adenine dinucleotide oxidized + Vaccenyl coenzyme A ⇌ Flavin adenine dinucleotide reduced + Trans cis octadeca 2 11 dienoyl CoA in the cytosol. Acyl CoA dehydrogenase  vaccenyl CoA, no gene assigned.
- 3 Hydroxy 4Z decenoyl CoA ⇌ 2 trans 4 cis decadienoyl CoA + H2O in the cytosol. 3 hydroxyacyl CoA dehydratase  3 hydroxy  4Z  decenyl CoA, encoded by k141_40_141.
- H2O + Linoleic coenzyme A → Coenzyme A + H+ + Linoleic acid (all cis C18:2) n-6 in the cytosol. Linoleoyl-CoA hydrolase (18:2(9Z,12Z)) (EC 3.1.2.2), no gene assigned.
- ATP + Coenzyme A + Tetradecenoate (n-C14:1) → AMP + Diphosphate + Tetradecenoyl-CoA (n-C14:1CoA) in the cytosol. Fatty acid  CoA ligase  tetradecenoate (EC 6.2.1.3), encoded by k141_235_5 or k141_235_83 or k141_55_1 or k141_7_4.
- ATP [cytosol] + Coenzyme A [cytosol] + H+ [periplasm] + Vaccenic acid [periplasm] → AMP [cytosol] + H+ [cytosol] + Diphosphate [cytosol] + Vaccenyl coenzyme A [cytosol]. Fatty acid CoA ligase  octadecenoate transport via vectoral Co A coupling, encoded by k141_55_1.
- H2O + Vaccenyl coenzyme A → Coenzyme A + H+ + Vaccenic acid in the cytosol. Palmitoyl Coenzyme A Hydrolase, no gene assigned.
- ATP + Coenzyme A + Hexanoate (n-C6:0) → AMP + Hexanoyl-CoA (n-C6:0CoA) + Diphosphate in the cytosol. Fatty acid  CoA ligase  hexanoate, encoded by k141_55_1.
- ATP [cytosol] + Coenzyme A [cytosol] + H+ [periplasm] + Heptanoate [periplasm] → AMP [cytosol] + H+ [cytosol] + Heptanoyl-COA [cytosol] + Diphosphate [cytosol]. Fatty acid  CoA ligase  heptanoate transport via vectoral Co A coupling, encoded by k141_55_1.
- Flavin adenine dinucleotide oxidized + Heptanoyl-COA + 2 H+ ⇌ Flavin adenine dinucleotide reduced + Hep 2 enoyl CoA in the cytosol. Acyl CoA dehydrogenase  heptanoyl CoA, no gene assigned.
- H2O + Hep 2 enoyl CoA ⇌ 3 Hydroxyheptanoyl CoA in the cytosol. 3 hydroxyacyl CoA dehydratase  3 hydroxyheptanoyl CoA, encoded by k141_40_141.
- 3 Hydroxyheptanoyl CoA + Nicotinamide adenine dinucleotide → 3 oxoheptanoyl CoA + H+ + Nicotinamide adenine dinucleotide - reduced in the cytosol. 3 hydroxyacyl CoA dehydrogenase   3 oxoheptaryl CoA, no gene assigned.
- H2O + Heptanoyl-COA → Coenzyme A + H+ + Heptanoate in the cytosol. Fatty acid CoA thioesterase  heptanoate, no gene assigned.
- ATP + Coenzyme A + Heptanoate → AMP + Heptanoyl-COA + Diphosphate in the cytosol. Acyl-CoA synthetase (7:0), encoded by k141_55_1 or k141_7_3 or k141_7_4.
- ATP [cytosol] + Coenzyme A [cytosol] + H+ [periplasm] + Nonanoate [periplasm] → AMP [cytosol] + H+ [cytosol] + Nonanoyl CoA [cytosol] + Diphosphate [cytosol]. Fatty acid  CoA ligase  nonanoic acid transport via vectoral Co A coupling, encoded by k141_55_1.
- Flavin adenine dinucleotide oxidized + Nonanoyl CoA ⇌ Flavin adenine dinucleotide reduced + Nona 2 enoyl CoA + 2 H+ in the cytosol. Acyl CoA dehydrogenase  nonanoyl CoA, no gene assigned.
- H2O + Nona 2 enoyl CoA ⇌ 3 Hydroxynonanoyl CoA in the cytosol. 3 hydroxyacyl CoA dehydratase  3 hydroxynonanoyl CoA, encoded by k141_40_141.
- 3 Hydroxynonanoyl CoA + Nicotinamide adenine dinucleotide → 3 Oxononanoyl CoA + H+ + Nicotinamide adenine dinucleotide - reduced in the cytosol. 3 hydroxyacyl CoA dehydrogenase  3 oxononaryl CoA, no gene assigned.
- H2O + Nonanoyl CoA → Coenzyme A + H+ + Nonanoate in the cytosol. Fatty acid CoA thioesterase  nonanoate, no gene assigned.
- ATP + Coenzyme A + Nonanoate → AMP + Nonanoyl CoA + Diphosphate in the cytosol. Fatty acid  CoA ligase  nonanoic acid, encoded by k141_55_1.
- ATP [cytosol] + Coenzyme A [cytosol] + H+ [periplasm] + 10 Phenyldecanoic acid [periplasm] → AMP [cytosol] + H+ [cytosol] + Phenyl Decanoyl CoA Phe C100CoA [cytosol] + Diphosphate [cytosol]. Fatty acid  CoA ligase  Phenyl decanoate transport via vectoral Co A coupling, encoded by k141_55_1.
- Flavin adenine dinucleotide oxidized + Phenyl Decanoyl CoA Phe C100CoA + 2 H+ ⇌ Flavin adenine dinucleotide reduced + Phenyl deca 2 enoyl CoA in the cytosol. Acyl CoA dehydrogenase  Phenyldecanoyl CoA, no gene assigned.
- H2O + Phenyl deca 2 enoyl CoA ⇌ 3 Hydroxyphenyldecanoyl CoA in the cytosol. 3 hydroxyacyl CoA dehydratase  3 hydroxyphenyldecanoyl CoA, encoded by k141_40_141.
- 3 Hydroxyphenyldecanoyl CoA + Nicotinamide adenine dinucleotide → 3 Oxophenyldecanoyl CoA + H+ + Nicotinamide adenine dinucleotide - reduced in the cytosol. 3 hydroxyacyl CoA dehydrogenase  3 oxophenydecanoyl CoA, no gene assigned.
- ATP [cytosol] + Coenzyme A [cytosol] + H+ [periplasm] + 5 phenylvaleric acid [periplasm] → AMP [cytosol] + H+ [cytosol] + Diphosphate [cytosol] + Phenyl Pentanoyl CoA Phe C50CoA [cytosol]. Fatty acid  CoA ligase  Phenyl pentanoate transport via vectoral Co A coupling, encoded by k141_55_1.
- Flavin adenine dinucleotide oxidized + Phenyl Pentanoyl CoA Phe C50CoA + 2 H+ ⇌ Flavin adenine dinucleotide reduced + Phenyl pent 2 enoyl CoA in the cytosol. Acyl CoA dehydrogenase  Phenylpentanoyl CoA, no gene assigned.
- H2O + Phenyl pent 2 enoyl CoA ⇌ 3 Hydroxyphenylpentanoyl CoA in the cytosol. 3 hydroxyacyl CoA dehydratase  3 hydroxyphenylpentanoyl CoA, encoded by k141_40_141.
- 3 Hydroxyphenylpentanoyl CoA + Nicotinamide adenine dinucleotide → 3 Oxophenylpentanoyl CoA + H+ + Nicotinamide adenine dinucleotide - reduced in the cytosol. 3 hydroxyacyl CoA dehydrogenase  3 oxophenypentanoyl CoA, no gene assigned.
- ATP [cytosol] + Coenzyme A [cytosol] + H+ [periplasm] + 6 Phenylhexanoic acid [periplasm] → AMP [cytosol] + H+ [cytosol] + Phenyl Hexanoyl CoA Phe C160CoA [cytosol] + Diphosphate [cytosol]. Fatty acid  CoA ligase  Phenyl hexanoate transport via vectoral Co A coupling, encoded by k141_55_1.
- Flavin adenine dinucleotide oxidized + Phenyl Hexanoyl CoA Phe C160CoA + 2 H+ ⇌ Flavin adenine dinucleotide reduced + Phenyl hexa 2 enoyl CoA in the cytosol. Acyl CoA dehydrogenase  Phenylhexanoyl CoA, no gene assigned.
- H2O + Phenyl hexa 2 enoyl CoA ⇌ 3 Hydroxyphenylhexanoyl CoA in the cytosol. 3 hydroxyacyl CoA dehydratase  3 hydroxyphenylhexanoyl CoA, encoded by k141_40_141.
- 3 Hydroxyphenylhexanoyl CoA + Nicotinamide adenine dinucleotide → 3 Oxophenylhexanoyl CoA + H+ + Nicotinamide adenine dinucleotide - reduced in the cytosol. 3 hydroxyacyl CoA dehydrogenase  3 oxophenyhexanoyl CoA, no gene assigned.
- ATP [cytosol] + Coenzyme A [cytosol] + H+ [periplasm] + 7 Phenylheptanoic acid [periplasm] → AMP [cytosol] + H+ [cytosol] + Phenyl Heptanoyl CoA Phe C70CoA [cytosol] + Diphosphate [cytosol]. Fatty acid  CoA ligase  Phenyl heptanoate transport via vectoral Co A coupling, encoded by k141_55_1.
- Flavin adenine dinucleotide oxidized + Phenyl Heptanoyl CoA Phe C70CoA + 2 H+ ⇌ Flavin adenine dinucleotide reduced + Phenyl hepta 2 enoyl CoA in the cytosol. Acyl CoA dehydrogenase  Phenylheptanoyl CoA, no gene assigned.
- H2O + Phenyl hepta 2 enoyl CoA ⇌ 3 Hydroxyphenylheptanoyl CoA in the cytosol. 3 hydroxyacyl CoA dehydratase  3 hydroxyphenylheptanoyl CoA, encoded by k141_40_141.
- 3 Hydroxyphenylheptanoyl CoA + Nicotinamide adenine dinucleotide → 3 Oxophenylheptanoyl CoA + H+ + Nicotinamide adenine dinucleotide - reduced in the cytosol. 3 hydroxyacyl CoA dehydrogenase  3 oxophenyheptanoyl CoA, no gene assigned.
- ATP [cytosol] + Coenzyme A [cytosol] + H+ [periplasm] + 8 Phenyloctanoic acid [periplasm] → AMP [cytosol] + H+ [cytosol] + Phenyl Octanoyl CoA Phe C80CoA [cytosol] + Diphosphate [cytosol]. Fatty acid  CoA ligase  Phenyl octanoate transport via vectoral Co A coupling, encoded by k141_55_1.
- Flavin adenine dinucleotide oxidized + Phenyl Octanoyl CoA Phe C80CoA + 2 H+ ⇌ Flavin adenine dinucleotide reduced + Phenyl octa 2 enoyl CoA in the cytosol. Acyl CoA dehydrogenase  Phenyloctanoyl CoA, no gene assigned.
- H2O + Phenyl octa 2 enoyl CoA ⇌ 3 Hydroxyphenyloctanoyl CoA in the cytosol. 3 hydroxyacyl CoA dehydratase  3 hydroxyphenyloctanoyl CoA, encoded by k141_40_141.
- 3 Hydroxyphenyloctanoyl CoA + Nicotinamide adenine dinucleotide → 3 Oxophenyloctanoyl CoA + H+ + Nicotinamide adenine dinucleotide - reduced in the cytosol. 3 hydroxyacyl CoA dehydrogenase  3 oxophenyoctanoyl CoA, no gene assigned.
- ATP [cytosol] + Coenzyme A [cytosol] + H+ [periplasm] + 9 Phenylnonanoic acid [periplasm] → AMP [cytosol] + H+ [cytosol] + Phenyl nonanoyl CoA Phe C90CoA [cytosol] + Diphosphate [cytosol]. Fatty acid  CoA ligase  Phenyl nonanoate transport via vectoral Co A coupling, encoded by k141_55_1.
- Flavin adenine dinucleotide oxidized + Phenyl nonanoyl CoA Phe C90CoA + 2 H+ ⇌ Flavin adenine dinucleotide reduced + Phenyl nona 2 enoyl CoA in the cytosol. Acyl CoA dehydrogenase  Phenylnonanoyl CoA, no gene assigned.
- H2O + Phenyl nona 2 enoyl CoA ⇌ 3 Hydroxyphenylnonanoyl CoA in the cytosol. 3 hydroxyacyl CoA dehydratase  3 hydroxyphenylnonanoyl CoA, encoded by k141_40_141.
- 3 Hydroxyphenylnonanoyl CoA + Nicotinamide adenine dinucleotide → 3 Oxophenylnonanoyl CoA + H+ + Nicotinamide adenine dinucleotide - reduced in the cytosol. 3 hydroxyacyl CoA dehydrogenase  3 oxophenynonanoyl CoA, no gene assigned.
- 6 acetylthiohexanoic acid [periplasm] + ATP [cytosol] + Coenzyme A [cytosol] + H+ [periplasm] → 6 Acetylthiohexanoyl CoA [cytosol] + AMP [cytosol] + H+ [cytosol] + Diphosphate [cytosol]. Fatty acid  CoA ligase  6 acetylthiohexanoate transport via vectoral Co A coupling, encoded by k141_55_1.
- 6 Acetylthiohexanoyl CoA + Flavin adenine dinucleotide oxidized + 2 H+ ⇌ 6 acetylthiohex 2 enoyl CoA + Flavin adenine dinucleotide reduced in the cytosol. Acyl CoA dehydrogenase  6 acetylthiohexanoyl CoA, no gene assigned.
- 6 acetylthiohex 2 enoyl CoA + H2O ⇌ 3 Hydroxy 6 acetylthiohexanoyl CoA in the cytosol. 3 hydroxyacyl CoA dehydratase  3 hydroxy 6 acetylthiohexanoyl CoA, encoded by k141_40_141.
- 3 Hydroxy 6 acetylthiohexanoyl CoA + Nicotinamide adenine dinucleotide → 3 Oxo 6 acetylthiohexanoyl CoA + H+ + Nicotinamide adenine dinucleotide - reduced in the cytosol. 3 hydroxyacyl CoA dehydrogenase  3 oxo 6acetylthiohexanoyl CoA, no gene assigned.
- 3 hydroxy 11Z octadecenyl CoA + Nicotinamide adenine dinucleotide → 3 oxo 11Z octadecenyl CoA + H+ + Nicotinamide adenine dinucleotide - reduced in the cytosol. 3 hydroxyacyl CoA dehydrogenase  3 oxo  11Z  octadecenyl CoA, no gene assigned.
- 3 oxo 11Z octadecenyl CoA + Coenzyme A → Acetyl-CoA + Hexadecenoyl-CoA (n-C16:1CoA) in the cytosol. Acetyl CoA C acyltransferase  cis hexadec 9 enoyl CoA, no gene assigned.
- Acetyl-CoA + 8 H+ + 3 Malonyl CoA + 6 Nicotinamide adenine dinucleotide phosphate - reduced → 3 CO2 + 4 Coenzyme A + 2 H2O + 6 Nicotinamide adenine dinucleotide phosphate + Octanoate (n-C8:0) in the cytosol. Fatty acid synthase  n C80   lumped reaction (EC 2.3.1.85), encoded by k141_190_15.
- 3 H+ + Malonyl CoA + 2 Nicotinamide adenine dinucleotide phosphate - reduced + Octanoate (n-C8:0) → CO2 + Coenzyme A + Decanoate (n-C10:0) + H2O + 2 Nicotinamide adenine dinucleotide phosphate in the cytosol. Fatty acid synthase  n C100 (EC 2.3.1.85), encoded by k141_190_15.
- Decanoate (n-C10:0) + 3 H+ + Malonyl CoA + 2 Nicotinamide adenine dinucleotide phosphate - reduced → CO2 + Coenzyme A + Dodecanoate (n-C12:0) + H2O + 2 Nicotinamide adenine dinucleotide phosphate in the cytosol. Fatty acid synthase  n C120 (EC 2.3.1.85), encoded by k141_190_15.
- Dodecanoate (n-C12:0) + 3 H+ + Malonyl CoA + 2 Nicotinamide adenine dinucleotide phosphate - reduced → CO2 + Coenzyme A + H2O + 2 Nicotinamide adenine dinucleotide phosphate + Tetradecanoate (n-C14:0) in the cytosol. Fatty acid synthase  n C140 (EC 2.3.1.85), encoded by k141_190_15 or k141_47_140.
- 3 H+ + Malonyl CoA + 2 Nicotinamide adenine dinucleotide phosphate - reduced + Tetradecanoate (n-C14:0) → CO2 + Coenzyme A + H2O + Hexadecanoate (n-C16:0) + 2 Nicotinamide adenine dinucleotide phosphate in the cytosol. Fatty acid synthase  n C160 (EC 2.3.1.85), encoded by k141_190_15.
- 3 H+ + Hexadecanoate (n-C16:0) + Malonyl CoA + 2 Nicotinamide adenine dinucleotide phosphate - reduced → CO2 + Coenzyme A + H2O + 2 Nicotinamide adenine dinucleotide phosphate + Octadecanoate (n-C18:0) in the cytosol. Fatty acid synthase  n C180 (EC 2.3.1.85), encoded by k141_190_15.
- ATP + 9 Coenzyme A + 8 Flavin adenine dinucleotide oxidized + 8 H2O + 8 Nicotinamide adenine dinucleotide + Octadecanoate (n-C18:0) → 9 Acetyl-CoA + AMP + 8 Flavin adenine dinucleotide reduced + 8 H+ + 8 Nicotinamide adenine dinucleotide - reduced + Diphosphate in the cytosol. Fatty acid oxidation (octadecanoate), no gene assigned.
- 4 H+ + Hexadecanoate (n-C16:0) + Malonyl CoA + 3 Nicotinamide adenine dinucleotide phosphate - reduced + O2 → CO2 + Coenzyme A + 3 H2O + 3 Nicotinamide adenine dinucleotide phosphate + Octadecenoate (n-C18:1) in the cytosol. Fatty acid synthase  n C181, encoded by k141_190_15.
- 4 H+ + Malonyl CoA + 3 Nicotinamide adenine dinucleotide phosphate - reduced + O2 + Tetradecanoate (n-C14:0) → CO2 + Coenzyme A + 3 H2O + Hexadecenoate (n-C16:1) + 3 Nicotinamide adenine dinucleotide phosphate in the cytosol. Fatty acid synthase  n C161, encoded by k141_190_15.
- ATP + 8 Coenzyme A + 6 Flavin adenine dinucleotide oxidized + 7 H2O + Hexadecenoate (n-C16:1) + 7 Nicotinamide adenine dinucleotide → 8 Acetyl-CoA + AMP + 6 Flavin adenine dinucleotide reduced + 7 H+ + 7 Nicotinamide adenine dinucleotide - reduced + Diphosphate in the cytosol. FAO11, no gene assigned.
- ATP + Coenzyme A + Dodecanoate (n-C12:0) → AMP + Dodecanoyl-CoA (n-C12:0CoA) + Diphosphate in the cytosol. Long-Chain-Fatty-Acid Coenzyme A Ligase, encoded by k141_235_5 or k141_235_83 or k141_55_1 or k141_7_4.
- 3 Hydroxy 4Z decenoyl CoA + Nicotinamide adenine dinucleotide → 3 oxo 4Z decenoyl CoA + H+ + Nicotinamide adenine dinucleotide - reduced in the cytosol. 3 hydroxyacyl CoA dehydrogenase  3 oxo  4Z  decenyl CoA, no gene assigned.
- H2O + Pentanoyl-CoA → Coenzyme A + H+ + Pentanoate in the cytosol. Fatty acid CoA thioesterase  pentanoate, no gene assigned.
- ATP + Coenzyme A + Pentanoate → AMP + Diphosphate + Pentanoyl-CoA in the cytosol. Fatty acid  CoA ligase  pentanoate, encoded by k141_55_1.

Subsystem: Fatty Acid Metabolism